Model Exported from COBRA Toolbox (emilpaulitz/PCM): Pentose phosphate pathway
Organism: an organism or community that the file does not name
14 reactions and 8 genes.

reaction | equation | compartment | EC | gene rule | PMID
6PGL_h: 6-Phosphogluconolactonase | H2O, water + Glucono-delta-lactone-6-phosphate => H+, proton + 6-Phospho-D-gluconate | chloroplast | 3.1.1.31 | ATBur_0_5G31220 | -
R00756_EXP_1: ATP:D-fructose-6-phosphate 1-phosphotransferase | Adenosine 5-triphosphate + H+, proton + D-Fructose 6-phosphate => Adenosine 5-diphosphate + Fructose 1,6-bisphosphate | chloroplast | 2.7.1.11 | ATBur_0_2G22030 | -
R02750: ATP:2-deoxy-D-ribose 5-phosphotransferase | Adenosine 5-diphosphate + 2-Deoxy-D-ribose 5-phosphate => Adenosine 5-triphosphate + H+, proton + Deoxyribose | chloroplast | - | ATBur_0_1G25780 | -
R00756_EXP_2: ATP:D-fructose-6-phosphate 1-phosphotransferase | Adenosine 5-triphosphate + H+, proton + D-Fructose 6-phosphate => Adenosine 5-diphosphate + Fructose 1,6-bisphosphate | chloroplast | 2.7.1.11 | ATBur_0_5G60320 | -
R01737: ATP:D-gluconate 6-phosphotransferase | Adenosine 5-triphosphate + D-Gluconic acid => Adenosine 5-diphosphate + 2 H+, proton + 6-Phospho-D-gluconate | chloroplast | - | - | -
R01057_REV: D-Ribose 1,5-phosphomutase (reversible) | 2 H+, proton + D-Ribose 5-phosphate => alpha-D-Ribose 1-phosphate | chloroplast | - | ATBur_0_5G50720 | -
R01057: D-Ribose 1,5-phosphomutase | alpha-D-Ribose 1-phosphate => 2 H+, proton + D-Ribose 5-phosphate | chloroplast | - | ATBur_0_5G50720 | -
R01520_EXP_1: beta-D-glucose:NAD+ 1-oxoreductase | beta-D-Glucose + Nicotinamide adenine dinucleotide => Nicotinamide adenine dinucleotide - reduced + H+, proton + D-Glucono-1,5-lactone | chloroplast | - | ATBur_0_1G32440 | -
R01519: D-glucono-1,5-lactone lactonohydrolase | H2O, water + D-Glucono-1,5-lactone => D-Gluconic acid | chloroplast | - | - | -
R01520_EXP_2: beta-D-glucose:NAD+ 1-oxoreductase | beta-D-Glucose + Nicotinamide adenine dinucleotide => Nicotinamide adenine dinucleotide - reduced + H+, proton + D-Glucono-1,5-lactone | chloroplast | - | ATBur_0_5G21040 | -
R01520_EXP_3: beta-D-glucose:NAD+ 1-oxoreductase | beta-D-Glucose + Nicotinamide adenine dinucleotide => Nicotinamide adenine dinucleotide - reduced + H+, proton + D-Glucono-1,5-lactone | chloroplast | - | ATBur_0_5G36180 | -
R01521_EXP_1: beta-D-glucose:NADP+ 1-oxoreductase | Nicotinamide adenine dinucleotide phosphate + beta-D-Glucose => Nicotinamide adenine dinucleotide phosphate - reduced + H+, proton + D-Glucono-1,5-lactone | chloroplast | - | ATBur_0_1G32440 | -
R01521_EXP_2: beta-D-glucose:NADP+ 1-oxoreductase | Nicotinamide adenine dinucleotide phosphate + beta-D-Glucose => Nicotinamide adenine dinucleotide phosphate - reduced + H+, proton + D-Glucono-1,5-lactone | chloroplast | - | ATBur_0_5G21040 | -
R01521_EXP_3: beta-D-glucose:NADP+ 1-oxoreductase | Nicotinamide adenine dinucleotide phosphate + beta-D-Glucose => Nicotinamide adenine dinucleotide phosphate - reduced + H+, proton + D-Glucono-1,5-lactone | chloroplast | - | ATBur_0_5G36180 | -

Genes: ATBur_0_5G31220, ATBur_0_2G22030, ATBur_0_5G60320, ATBur_0_5G50720, ATBur_0_1G32440, ATBur_0_5G21040, ATBur_0_5G36180, ATBur_0_1G25780